SRR9275233.asm1 (Gibbons-Lab/2021_microbiome_course_data): Pyrimidine catabolism
Organism: an organism or community that the file does not name
3 reactions and 3 genes.
The model file names no subsystems; reactions are grouped by the subsystem or pathway that their identifiers have in BiGG, VMH, KEGG or MetaCyc, so a group may be only a fragment of its pathway.

- 5,6-Dihydrothymine + H2O → 3-Ureidoisobutyrate + H+ in the cytosol. Dihydropyrimidinase (dihydrothymine) (EC 3.5.2.2), encoded by k141_69_52. Rhea 37335, 37336; MetaNetX MNXR97433.
- 5,6-dihydrouracil + NADP+ ⇌ H+ + NADPH + Uracil in the cytosol. Dihydrouracil dehydrogenase (NADP) (EC 1.3.1.2), encoded by k141_64_1 or (k141_64_1 and k141_88_40). Rhea 18093, 18094; KEGG R00978; MetaNetX MNXR97814.
- 5,6-Dihydrothymine + NADP+ ⇌ H+ + NADPH + Thymine in the cytosol. Dihydrothymin dehydrogenase (NADP) (EC 1.3.1.2), encoded by k141_64_1 or (k141_64_1 and k141_88_40). MetaNetX MNXR97815.

Genes: k141_69_52, k141_64_1, k141_88_40